One subsystem of SRR9220542.asm1 (Gibbons-Lab/2021_microbiome_course_data), a genome-scale metabolic model of an organism or community that the file does not name: 208 reactions and 243 genes.
The model file names no subsystems; reactions are grouped by the subsystem or pathway that their identifiers have in BiGG, VMH, KEGG or MetaCyc, so a group may be only a fragment of its pathway.

reaction | equation | compartment | EC | gene rule | PMID
S-Propane-1,2-diol facilitated transport | (S)-Propane-1,2-diol [extracellular space] ⇌ (S)-Propane-1,2-diol [cytosol] | several | - | k141_4_29 | -
Lacaldehyde reductase (S-propane-1,2-diol forming) | H+ + L-Lactaldehyde + Nicotinamide adenine dinucleotide - reduced ⇌ (S)-Propane-1,2-diol + Nicotinamide adenine dinucleotide | cytosol | 1.1.1.77 | k141_278_77 or k141_97_15 | -
1,3-propanediol dehydrogenase | 3-Hydroxypropanal + H+ + Nicotinamide adenine dinucleotide phosphate - reduced ⇌ 1,3-Propanediol + Nicotinamide adenine dinucleotide phosphate | cytosol | - | k141_196_23 | -
2-dehydro-D-gluconate reductase (NADH) | 2-Dehydro-D-gluconate + H+ + Nicotinamide adenine dinucleotide - reduced → D-Gluconate + Nicotinamide adenine dinucleotide | cytosol | - | k141_258_17 | -
5-keto-D-gluconate 5-reductase | D-Gluconate + Nicotinamide adenine dinucleotide ⇌ 5-Dehydro-D-gluconate + H+ + Nicotinamide adenine dinucleotide - reduced | cytosol | - | k141_133_120 or k141_278_31 | -
5-dehydro-D-gluconate reductase | 5-Dehydro-D-gluconate + H+ + Nicotinamide adenine dinucleotide phosphate - reduced → D-Gluconate + Nicotinamide adenine dinucleotide phosphate | cytosol | 1.1.1.69 | k141_133_120 | -
Gluconokinase | ATP + D-Gluconate → 6-Phospho-D-gluconate + ADP + H+ | cytosol | 2.7.1.12 | k141_133_122 or k141_198_97 or k141_258_4 | -
Phosphogluconate phosphatase | 6-Phospho-D-gluconate + H2O → D-Gluconate + Phosphate | cytosol | - | k141_133_34 or k141_24_32 | -
L-idonate 5-dehydrogenase | 5-Dehydro-D-gluconate + H+ + Nicotinamide adenine dinucleotide - reduced ⇌ L-Idonate + Nicotinamide adenine dinucleotide | cytosol | 1.1.1.264, 1.1.1.366 | - | -
2-dehydro-D-gluconate reductase (NADPH) | 2-Dehydro-D-gluconate + H+ + Nicotinamide adenine dinucleotide phosphate - reduced → D-Gluconate + Nicotinamide adenine dinucleotide phosphate | cytosol | 1.1.1.215 | k141_258_17 | -
2hh24dd hydratase | 2-Hydroxyhepta-2-4-dienedioate + H2O → 2,4-Dihydroxyhept-2-enedioate | cytosol | - | k141_97_9 | -
2,4-dihydroxyhept-2-ene-1,7-dioic acid aldolase | 2,4-Dihydroxyhept-2-enedioate → Pyruvate + Succinic semialdehyde | cytosol | 4.1.2.52 | k141_103_60 | -
2-dehydro-3-deoxy-6-phosphogalactonate aldolase | 2-Dehydro-3-deoxy-D-galactonate 6-phosphate ⇌ Glyceraldehyde 3-phosphate + Pyruvate | cytosol | 4.1.2.21, 4.1.2.55 | k141_290_16 | -
Glyceraldehyde-3-phosphate phosphatase | Glyceraldehyde 3-phosphate + H2O → D-Glyceraldehyde + Phosphate | cytosol | - | k141_54_35 | -
Alcohol dehydrogenase (glycerol) | D-Glyceraldehyde + H+ + Nicotinamide adenine dinucleotide - reduced ⇌ Glycerol + Nicotinamide adenine dinucleotide | cytosol | 1.1.1.21, 1.1.1.72 | k141_14_2 or k141_196_23 or k141_220_11 or k141_220_13 or k141_227_22 or k141_232_10 or k141_285_24 or k141_97_15 | -
Glycerol dehydrogenase | Glycerol + Nicotinamide adenine dinucleotide → Dihydroxyacetone + H+ + Nicotinamide adenine dinucleotide - reduced | cytosol | 1.1.1.6 | k141_194_28 or k141_198_168 or k141_4_51 | -
Dihydroxyacetone phosphotransferase | Dihydroxyacetone + Phosphoenolpyruvate → Dihydroxyacetone phosphate + Pyruvate | cytosol | 2.7.1.121 | (k141_178_16 and k141_178_17) or (k141_178_16 and k141_178_17 and k141_302_14) or (k141_178_16 and k141_178_17 and k141_178_18 and k141_302_13 and k141_302_14) | -
Alkaline phosphatase | Dihydroxyacetone phosphate + H2O → Dihydroxyacetone + Phosphate | cytosol | 3.1.3.1, 3.1.3.2 | k141_133_34 or k141_97_34 | -
L-fuculose 1-phosphate aldolase | L-Fuculose 1-phosphate ⇌ Dihydroxyacetone phosphate + L-Lactaldehyde | cytosol | 4.1.2.17 | k141_133_80 or k141_278_76 or k141_37_6 | -
Glycerol-3-phosphate dehydrogenase (NADP) | Glycerol 3-phosphate + Nicotinamide adenine dinucleotide phosphate ⇌ Dihydroxyacetone phosphate + H+ + Nicotinamide adenine dinucleotide phosphate - reduced | cytosol | 1.1.1.94 | k141_283_55 | -
Rhamnulose-1-phosphate aldolase | L-Rhamnulose 1-phosphate ⇌ Dihydroxyacetone phosphate + L-Lactaldehyde | cytosol | 4.1.2.19 | k141_4_3 or k141_4_5 | -
Tagatose-bisphosphate aldolase | D-Tagatose 1,6-biphosphate ⇌ Dihydroxyacetone phosphate + Glyceraldehyde 3-phosphate | cytosol | 4.1.2.40 | k141_82_41 or (k141_227_13 and k141_244_2) or (k141_227_13 and k141_82_34) or (k141_244_2 and k141_244_3) or (k141_82_34 and k141_82_41) | -
Lactaldehyde dehydrogenase | H2O + L-Lactaldehyde + Nicotinamide adenine dinucleotide → 2 H+ + L-Lactate + Nicotinamide adenine dinucleotide - reduced | cytosol | 1.2.1.22 | k141_118_12 or k141_124_9 or k141_220_13 or k141_261_51 | -
Lacaldehyde reductase (S-propane-1,2-diol forming) | H+ + L-Lactaldehyde + Nicotinamide adenine dinucleotide phosphate - reduced → (S)-Propane-1,2-diol + Nicotinamide adenine dinucleotide phosphate | cytosol | - | k141_280_5 | -
Methylisocitrate lyase | Methylisocitrate ⇌ Pyruvate + Succinate | cytosol | 4.1.3.30 | k141_77_13 | -
3-oxoacid CoA-transferase (Succinyl-CoA: 3-methylbutanoate) | 3-Methylbutanoic acid + Succinyl-CoA ⇌ Isovaleryl-CoA + Succinate | cytosol | - | k141_69_4 | -
3-Methylbutanoyl-CoA:(acceptor) 2,3-oxidoreductase | Flavin adenine dinucleotide oxidized + Isovaleryl-CoA ⇌ 3-Methylbut-2-enoyl-CoA + Flavin adenine dinucleotide reduced | cytosol | 1.3.8.4, 1.3.8.7, 1.3.99.10 | k141_26_72 | -
Propanoyl-CoA: succinate CoA-transferase | Propanoyl-CoA + Succinate → Propionate (n-C3:0) + Succinyl-CoA | cytosol | 2.8.3.1 | k141_69_4 | -
Acetate-CoA ligase (ADP-forming) | ATP + Coenzyme A + Propionate (n-C3:0) → ADP + Phosphate + Propanoyl-CoA | cytosol | 6.2.1.13 | k141_37_135 | -
2-methylcitrate synthase | H2O + Oxaloacetate + Propanoyl-CoA → 2-Methylcitrate + Coenzyme A + H+ | cytosol | 2.3.3.5 | k141_148_167 | -
2-methylcitrate dehydratase | 2-Methylcitrate → Cis-2-Methylaconitate + H2O | cytosol | 4.2.1.79 | - | -
2-methylisocitrate dehydratase | Cis-2-Methylaconitate + H2O ⇌ Methylisocitrate | cytosol | 4.2.1.99 | k141_148_110 or k141_261_22 or k141_272_19 | -
Propanoyl-CoA:NADP+ 2-oxidoreductase | Nicotinamide adenine dinucleotide phosphate + Propanoyl-CoA ⇌ H+ + Nicotinamide adenine dinucleotide phosphate - reduced + Propenoyl-CoA | cytosol | 1.3.1.-, 1.3.1.84 | k141_227_22 | -
Phosphate acetyltransferase | Phosphate + Propanoyl-CoA → Coenzyme A + Propanoyl phosphate | cytosol | 2.3.1.222, 2.3.1.8 | k141_103_110 or k141_118_4 or k141_211_4 | -
Propionate kinase | ADP + Propanoyl phosphate ⇌ ATP + Propionate (n-C3:0) | cytosol | 2.7.2.15 | k141_103_109 or k141_118_9 or k141_273_31 or k141_82_20 | -
Methylmalonyl-CoA mutase | Succinyl-CoA → (S)-Methylmalonyl-CoA | cytosol | - | k141_69_7 | -
Methylmalonyl-CoA decarboxylase | H+ + (S)-Methylmalonyl-CoA → CO2 + Propanoyl-CoA | cytosol | 4.1.1.41, 4.1.1.9 | k141_69_5 | -
Methylmalonyl-CoA epimerase | (R)-Methylmalonyl-CoA ⇌ (S)-Methylmalonyl-CoA | cytosol | 5.1.99.1 | - | -
Methylmalonyl-CoA mutase | Succinyl-CoA → (R)-Methylmalonyl-CoA | cytosol | 5.4.99.2 | k141_69_7 | -
Glycerol kinase | ATP + Glycerol → ADP + Glycerol 3-phosphate + H+ | cytosol | 2.7.1.30 | k141_133_122 or k141_278_73 or k141_4_28 | -
Glycerol-3-phosphatase | Glycerol 3-phosphate + H2O → Glycerol + Phosphate | cytosol | 3.1.3.2, 3.1.3.21 | k141_103_106 or k141_148_57 or k141_233_29 | -
3-hydroxycinnamate hydroxylase | 3-hydroxycinnamic acid + H+ + Nicotinamide adenine dinucleotide - reduced + O2 → 2,3-dihydroxicinnamic acid + H2O + Nicotinamide adenine dinucleotide | cytosol | 1.14.13.127 | k141_97_6 | -
2,3-dihydroxycinnamate 1,2-dioxygenase | 2,3-dihydroxicinnamic acid + O2 → H+ + 2-hydroxy-6-ketononatrienedioate | cytosol | 1.13.11.16 | k141_97_7 | -
2-hydroxy-6-ketononotrienedioate hydrolase | H2O + 2-hydroxy-6-ketononatrienedioate → Fumarate + H+ + 2-Oxopent-4-enoate | cytosol | 3.7.1.14 | k141_97_8 | -
2-oxopent-4-enoate hydratase | H2O + 2-Oxopent-4-enoate → 4-Hydroxy-2-oxopentanoate | cytosol | 4.2.1.80 | k141_97_9 | -
4-hydroxy-2-oxopentanoate aldolase | 4-Hydroxy-2-oxopentanoate → Acetaldehyde + Pyruvate | cytosol | 4.1.2.n4, 4.1.3.39 | k141_97_11 | -
Aldehyde dehydrogenase (acetaldehyde, NAD) | Acetaldehyde + H2O + Nicotinamide adenine dinucleotide → Acetate + 2 H+ + Nicotinamide adenine dinucleotide - reduced | cytosol | 1.2.1.3, 1.2.1.5 | k141_118_12 or k141_133_4 or k141_220_13 or k141_261_51 or k141_302_43 or k141_54_54 | -
Aldehyde dehydrogenase (acetaldehyde, NADP) | Acetaldehyde + H2O + Nicotinamide adenine dinucleotide phosphate → Acetate + 2 H+ + Nicotinamide adenine dinucleotide phosphate - reduced | cytosol | 1.2.1.-, 1.2.1.4, 1.2.1.5 | k141_118_12 or k141_196_17 or k141_196_23 or k141_220_13 or k141_236_15 or k141_261_51 or k141_280_5 | -
3-(3-hydroxy-phenyl)propionate hydroxylase | 3-(3-hydroxy-phenyl)propionate + H+ + Nicotinamide adenine dinucleotide - reduced + O2 → 3-(2,3-Dihydroxyphenyl)propanoate + H2O + Nicotinamide adenine dinucleotide | cytosol | 1.14.13.127 | k141_97_6 | -
2,3-dihydroxypheylpropionate 1,2-dioxygenase | 3-(2,3-Dihydroxyphenyl)propanoate + O2 → H+ + 2-Hydroxy-6-oxonona-2,4-diene-1,9-dioate | cytosol | 1.13.11.16 | k141_97_7 | -
2-hydroxy-6-ketonona-2,4-dienedioic acid hydrolase | H2O + 2-Hydroxy-6-oxonona-2,4-diene-1,9-dioate → H+ + 2-Oxopent-4-enoate + Succinate | cytosol | 3.7.1.14 | k141_97_8 | -
Alpha-amylase | 1,4-alpha-D-glucan → Maltohexaose | cytosol | - | k141_273_5 | -
Amylomaltase (maltohexaose) | Maltose + Maltohexaose → D-Glucose + Maltoheptaose | cytosol | 2.4.1.25 | k141_198_74 | -
Xylose isomerase | D-Glucose ⇌ D-Fructose | cytosol | 5.3.1.5 | k141_258_3 | -
Hexokinase (D-fructose:ATP) | ATP + D-Fructose → ADP + D-Fructose 6-phosphate + H+ | cytosol | 2.7.1.1, 2.7.1.4 | k141_227_17 or k141_304_6 or k141_54_80 or k141_97_45 | -
Allulose 6-phosphate epimerase | Allulose 6-phosphate ⇌ D-Fructose 6-phosphate | cytosol | 5.1.3.- | k141_37_116 | -
D-fructose 6-phosphate phosphatase | D-Fructose 6-phosphate + H2O → D-Fructose + Phosphate | cytosol | - | k141_103_106 or k141_133_34 or k141_148_57 or k141_290_12 or k141_73_58 | -
Mannitol-1-phosphate 5-dehydrogenase | D-Mannitol 1-phosphate + Nicotinamide adenine dinucleotide ⇌ D-Fructose 6-phosphate + H+ + Nicotinamide adenine dinucleotide - reduced | cytosol | 1.1.1.17 | k141_220_4 | -
Mannose-6-phosphate isomerase | D-Mannose 6-phosphate ⇌ D-Fructose 6-phosphate | cytosol | 5.3.1.8 | k141_191_43 or k141_274_2 | -
Sorbitol-6-phosphate dehydrogenase | Nicotinamide adenine dinucleotide + D-Sorbitol 6-phosphate ⇌ D-Fructose 6-phosphate + H+ + Nicotinamide adenine dinucleotide - reduced | cytosol | 1.1.1.140 | k141_133_44 | -
Maltodextrin glucosidase (maltoheptaose) | H2O + Maltoheptaose → D-Glucose + Maltohexaose | cytosol | 3.2.1.20 | k141_148_61 or k141_210_12 or k141_259_13 | -
Maltodextrin glucosidase (maltohexaose) | H2O + Maltohexaose → D-Glucose + Maltopentaose | cytosol | 3.2.1.20 | k141_148_61 or k141_210_12 or k141_259_13 | -
Amylomaltase (maltopentaose) | Maltose + Maltopentaose → D-Glucose + Maltohexaose | cytosol | 2.4.1.25 | k141_198_74 | -
Maltodextrin phosphorylase (maltohexaose) | Maltohexaose + Phosphate ⇌ D-Glucose 1-phosphate + Maltopentaose | cytosol | 2.4.1.1 | k141_198_75 | -
Maltodextrin phosphorylase (maltopentaose) | Maltopentaose + Phosphate ⇌ D-Glucose 1-phosphate + Maltotetraose | cytosol | 2.4.1.1 | k141_198_75 | -
Maltodextrin phosphorylase (maltoheptaose) | Maltoheptaose + Phosphate ⇌ D-Glucose 1-phosphate + Maltohexaose | cytosol | 2.4.1.1 | k141_198_75 | -
Phosphoglucomutase | D-Glucose 1-phosphate ⇌ D-Glucose 6-phosphate | cytosol | 5.4.2.2, 5.4.2.5, 5.4.2.8 | k141_133_34 or k141_191_44 or k141_198_169 or k141_233_42 or k141_261_63 or k141_283_51 or k141_60_47 | -
Alpha,alpha-trehalose-phosphate synthase (UDP-forming) | D-Glucose 6-phosphate + UDPglucose → H+ + Alpha,alpha'-Trehalose 6-phosphate + UDP | cytosol | 2.4.1.15 | k141_273_32 | -
Trehalose-6-phosphate hydrolase | H2O + Alpha,alpha'-Trehalose 6-phosphate → D-Glucose 6-phosphate + D-Glucose | cytosol | 3.2.1.122, 3.2.1.93 | k141_210_12 | -
Trehalose-phosphatase | H2O + Alpha,alpha'-Trehalose 6-phosphate → Phosphate + Trehalose | cytosol | 3.1.3.12 | k141_261_62 or k141_273_31 or k141_273_32 or k141_82_20 | -
Maltose trehalose isomerase | Trehalose ⇌ Maltose | cytosol | 5.4.99.16 | k141_210_12 or k141_220_34 | -
Amylomaltase (maltotriose) | Maltose + Maltotriose → D-Glucose + Maltotetraose | cytosol | 2.4.1.25 | k141_198_74 | -
Amylomaltase (maltotetraose) | Maltose + Maltotetraose → D-Glucose + Maltopentaose | cytosol | 2.4.1.25 | k141_198_74 | -
Maltodextrin glucosidase (maltopentaose) | H2O + Maltopentaose → D-Glucose + Maltotetraose | cytosol | 3.2.1.20, 3.2.1.74 | k141_148_61 or k141_210_12 or k141_259_13 | -
Maltodextrin glucosidase (maltotetraose) | H2O + Maltotetraose → D-Glucose + Maltotriose | cytosol | - | k141_148_61 or k141_210_12 or k141_259_13 | -
Maltodextrin glucosidase (maltotriose) | H2O + Maltotriose → D-Glucose + Maltose | cytosol | 3.2.1.20 | k141_148_61 or k141_210_12 or k141_259_13 | -
Alpha,alpha-trehalase | H2O + Trehalose → 2 D-Glucose | cytosol | 3.2.1.28 | k141_141_3 or k141_178_19 | -
TREP | Phosphate + Trehalose → D-Glucose 1-phosphate + D-Glucose | cytosol | - | k141_261_62 | -
UDPglucose--hexose-1-phosphate uridylyltransferase | Alpha-D-Galactose 1-phosphate + UDPglucose ⇌ D-Glucose 1-phosphate + UDPgalactose | cytosol | 2.7.7.12 | k141_148_124 | -
UDPglucose 4-epimerase | UDPglucose ⇌ UDPgalactose | cytosol | 5.1.3.2 | k141_148_123 or k141_191_51 or k141_283_45 | -
Alpha-amylase (periplasm) | 1,4-alpha-D-glucan → Maltohexaose | periplasm | - | k141_220_34 | -
Arbutin 6-phosphate glucohydrolase | Arbutin 6-phosphate + H2O → D-Glucose 6-phosphate + Hydroquinone | cytosol | 3.2.1.86 | k141_133_55 or k141_155_24 or k141_54_42 or k141_69_24 or (k141_54_42 and k141_69_24) | -
N-acetylmuramate 6-phosphate hydrolase | N-acetylmuramate 6-phosphate + H2O → N-Acetyl-D-glucosamine 6-phosphate + D-Lactate | cytosol | 4.2.1.126 | k141_302_25 | -
N-acetylglucosamine-6-phosphate deacetylase | N-Acetyl-D-glucosamine 6-phosphate + H2O → Acetate + D-Glucosamine 6-phosphate | cytosol | 3.5.1.25 | k141_233_31 or k141_82_39 | -
Glucosamine-6-phosphate deaminase | D-Glucosamine 6-phosphate + H2O → D-Fructose 6-phosphate + Ammonium | cytosol | 3.5.99.6 | k141_233_32 or k141_60_76 | -
N-acetylmannosamine 6-phosphate epimerase | N-Acetyl-D-mannosamine 6-phosphate ⇌ N-Acetyl-D-glucosamine 6-phosphate | cytosol | 5.1.3.9 | k141_60_5 | -
N-Acetylneuraminate lyase | N-Acetylneuraminate → N-Acetyl-D-mannosamine + Pyruvate | cytosol | 4.1.3.3 | k141_60_3 | -
N-acetyl-D-mannosamine kinase | N-Acetyl-D-mannosamine + ATP → N-Acetyl-D-mannosamine 6-phosphate + ADP + H+ | cytosol | 2.7.1.60 | k141_60_6 | -
Adenosine hydrolase | Adenosine + H2O → Adenine + D-Ribose | cytosol | 3.2.2.1, 3.2.2.7, 3.2.2.8 | k141_233_15 or k141_249_31 or k141_26_81 | -
Ribokinase | ATP + D-Ribose → ADP + H+ + Alpha-D-Ribose 5-phosphate | cytosol | 2.7.1.15 | k141_299_26 or k141_81_7 | -
Phosphopentomutase | Alpha-D-Ribose 1-phosphate ⇌ Alpha-D-Ribose 5-phosphate | cytosol | 5.4.2.2, 5.4.2.7 | k141_135_29 or k141_191_44 or k141_198_37 or k141_60_47 | -
Ribose 5-phosphate phosphatase | H2O + Alpha-D-Ribose 5-phosphate → Phosphate + D-Ribose | cytosol | - | k141_103_106 or k141_133_34 or k141_148_57 or k141_233_29 or k141_290_12 | -
Alcohol dehydrogenase (butanol) | Butanol + Nicotinamide adenine dinucleotide ⇌ Butanal + H+ + Nicotinamide adenine dinucleotide - reduced | cytosol | 1.1.1.- | k141_14_2 or k141_220_11 | -
Aldehyde dehydrogenase (butanal, NAD) | Butanal + H2O + Nicotinamide adenine dinucleotide → Butyrate (n-C4:0) + 2 H+ + Nicotinamide adenine dinucleotide - reduced | cytosol | - | k141_261_51 | -
Acetyl-CoA:butyrate-CoA transferase | Acetyl-CoA + Butyrate (n-C4:0) → Acetate + Butanoyl-CoA | cytosol | 2.8.3.8 | k141_103_31 and k141_103_32 | -
Aldehyde dehydrogenase (phenylacetaldehyde, NAD) | H2O + Nicotinamide adenine dinucleotide + Phenylacetaldehyde ⇌ 2 H+ + Nicotinamide adenine dinucleotide - reduced + Phenylacetic acid | cytosol | 1.2.1.39, 1.2.1.5 | k141_118_12 or k141_124_33 or k141_220_13 or k141_261_51 | -
Aldehyde dehydrogenase (propanal, NADP) | H2O + Nicotinamide adenine dinucleotide phosphate + Propanal → 2 H+ + Nicotinamide adenine dinucleotide phosphate - reduced + Propionate (n-C3:0) | cytosol | - | k141_196_23 or k141_220_13 or k141_280_5 | -
Allose kinase | D-Allose + ATP → ADP + D-Allose 6-phosphate + H+ | cytosol | 2.7.1.55 | k141_37_117 | -
Allose 6-phosphate isomerase | D-Allose 6-phosphate ⇌ Allulose 6-phosphate | cytosol | 5.3.1.6 | k141_37_110 | -
Allantoate amidohydrolase | Allantoate + 2 H2O + 2 H+ → CO2 + 2 Ammonium + (-)-Ureidoglycolate | cytosol | 3.5.3.9 | k141_62_17 or k141_62_18 | -
Altronate hydrolase | D-Altronate → 2-Dehydro-3-deoxy-D-gluconate + H2O | cytosol | 4.2.1.7 | k141_213_7 | -
2-dehydro-3-deoxygluconokinase | 2-Dehydro-3-deoxy-D-gluconate + ATP → 2-Dehydro-3-deoxy-D-gluconate 6-phosphate + ADP + H+ | cytosol | 2.7.1.178, 2.7.1.45 | k141_239_3 or k141_304_6 or k141_81_7 | -
L-fucose isomerase | D Arabinose ⇌ D-Ribulose | cytosol | 5.3.1.3 | k141_278_74 | -
L-arabinose isomerase | L-Arabinose ⇌ L-Ribulose | cytosol | 5.3.1.4, 5.3.1.5 | k141_26_49 | -
L-ribulokinase (L-ribulose) | ATP + L-Ribulose → ADP + H+ + L-Ribulose 5-phosphate | cytosol | 2.7.1.16 | k141_26_48 or k141_278_73 | -
L-ribulose-phosphate 4-epimerase | L-Ribulose 5-phosphate ⇌ D-Xylulose 5-phosphate | cytosol | 5.1.3.4 | k141_198_43 or k141_220_22 or k141_26_50 or k141_37_6 | -
L-ascorbate 6-phosphate lactonase | L-ascorbate-6-phosphate + H2O → 3-keto-L-gulonate-6-phosphate + H+ | cytosol | 3.1.1.- | k141_37_12 | -
3-keto-L-gulonate 6-phosphate decarboxylase | 3-keto-L-gulonate-6-phosphate + H+ → CO2 + L-Xylulose 5-phosphate | cytosol | 4.1.1.85 | k141_220_24 or k141_37_8 | -
L-xylulose 5-phosphate 3-epimerase | L-Xylulose 5-phosphate → L-Ribulose 5-phosphate | cytosol | 5.-.-.-, 5.1.3.22 | k141_220_23 or k141_37_7 | -
6-phospho-beta-glucosidase | 6-Phospho-beta-D-glucosyl-(1,4)-D-glucose + H2O → D-Glucose 6-phosphate + D-Glucose | cytosol | - | k141_133_55 or k141_155_24 or k141_54_42 or k141_69_24 | -
3,5-cyclic-nucleotide phosphodiesterase | Cyclic diguanosine monophosphate + H2O → 5-Phosphoguanylyl(3->5)guanosine + H+ | cytosol | - | k141_103_30 or k141_169_13 or k141_191_11 or k141_211_46 or k141_232_21 or k141_261_32 or k141_304_5 or k141_304_9 or k141_54_138 | -
Cinnamate dioxygenase | Trans-Cinnamate + H+ + Nicotinamide adenine dinucleotide - reduced + O2 → Cis-3-(3-carboxyethenyl)-3,5-cyclohexadiene-1,2-diol + Nicotinamide adenine dinucleotide | cytosol | 1.14.12.19 | k141_285_17 and k141_285_18 and k141_285_19 and k141_285_21 | -
2,3-dihydroxycinnamate dehydrogenase | Cis-3-(3-carboxyethenyl)-3,5-cyclohexadiene-1,2-diol + Nicotinamide adenine dinucleotide → 2,3-dihydroxicinnamic acid + H+ + Nicotinamide adenine dinucleotide - reduced | cytosol | 1.3.1.87 | k141_285_20 | -
Cytidine hydrolase | Cytidine + H2O → Cytosine + D-Ribose | cytosol | 3.2.2.3, 3.2.2.8 | k141_233_15 or k141_249_31 or k141_26_81 | -
2,3-diaminopropionate amonnia lyase | 2,3-diaminopropionate + H2O + H+ → 2 Ammonium + Pyruvate | cytosol | 4.3.1.15 | - | -
Diacetylchitobiose-6-phosphate hydrolase | Diacetylchitobiose-6-phosphate + H2O → N-Acetyl-D-glucosamine 6-phosphate + N-Acetyl-D-glucosamine | cytosol | - | k141_54_42 | -
2,5-diketo-D-gluconate reductase | 2,5-diketo-D-gluconate + H+ + Nicotinamide adenine dinucleotide phosphate - reduced → 2-Dehydro-L-gulonate + Nicotinamide adenine dinucleotide phosphate | cytosol | - | k141_196_24 or k141_251_91 | -
2-Dehydro-L-gulonate reductase to gluconate (NADH) | 2-Dehydro-L-gulonate + H+ + Nicotinamide adenine dinucleotide - reduced → D-Gluconate + Nicotinamide adenine dinucleotide | cytosol | - | k141_258_17 | -
2-Dehydro-L-gulonate reductase to gluconate (NADPH) | 2-Dehydro-L-gulonate + H+ + Nicotinamide adenine dinucleotide phosphate - reduced → D-Gluconate + Nicotinamide adenine dinucleotide phosphate | cytosol | - | k141_258_17 | -
2-dehydro-L-gulonate reductase (NADH) | 2-Dehydro-L-gulonate + H+ + Nicotinamide adenine dinucleotide - reduced → L-Idonate + Nicotinamide adenine dinucleotide | cytosol | - | k141_258_17 | -
2-dehydro-L-gulonate reductase (NADPH) | 2-Dehydro-L-gulonate + H+ + Nicotinamide adenine dinucleotide phosphate - reduced → L-Idonate + Nicotinamide adenine dinucleotide phosphate | cytosol | - | k141_258_17 | -
2,5-diketo-D-gluconate reductase (NADH) | 2,5-diketo-D-gluconate + H+ + Nicotinamide adenine dinucleotide - reduced → 5-Dehydro-D-gluconate + Nicotinamide adenine dinucleotide | cytosol | - | k141_258_17 | -
2,5-diketo-D-gluconate reductase (NADPH) | 2,5-diketo-D-gluconate + H+ + Nicotinamide adenine dinucleotide phosphate - reduced → 5-Dehydro-D-gluconate + Nicotinamide adenine dinucleotide phosphate | cytosol | 1.1.1.215 | k141_258_17 | -
Deoxyribokinase | ATP + Deoxyribose → 2-Deoxy-D-ribose 5-phosphate + ADP + H+ | cytosol | 2.7.1.15 | k141_299_26 or k141_81_7 | -
Deoxyribose-phosphate aldolase | 2-Deoxy-D-ribose 5-phosphate → Acetaldehyde + Glyceraldehyde 3-phosphate | cytosol | 4.1.2.4 | k141_135_31 | -
Phosphopentomutase 2 (deoxyribose) | 2-Deoxy-D-ribose 1-phosphate ⇌ 2-Deoxy-D-ribose 5-phosphate | cytosol | 5.4.2.7 | k141_135_29 | -
D(-)-tartrate dehydratase | D-tartrate → H2O + Oxaloacetate | cytosol | 4.2.1.81 | k141_133_112 or k141_274_1 or k141_37_79 | -
D-fructose 1-phosphate phosphatase | D-Fructose 1-phosphate + H2O → D-Fructose + Phosphate | cytosol | - | k141_103_106 or k141_133_34 or k141_148_57 or k141_290_12 | -
L-fucose isomerase | L-Fucose ⇌ L-fuculose | cytosol | 5.3.1.3 | k141_278_74 | -
L-fuculokinase | ATP + L-fuculose → ADP + L-Fuculose 1-phosphate + H+ | cytosol | 2.7.1.51 | k141_278_73 | -
Beta-fructofuranosidase | H2O + Sucrose 6-phosphate → D-Fructose + D-Glucose 6-phosphate | cytosol | 3.2.1.26 | - | -
Fructose-1-phosphate kinase | ATP + D-Fructose 1-phosphate → ADP + D-Fructose 1,6-bisphosphate + H+ | cytosol | 2.7.1.56 | k141_169_22 | -
Glycerol-2-phosphate phosphatase | Glycerol 2-phosphate + H2O → Glycerol + Phosphate | cytosol | 3.1.3.19 | k141_285_12 | -
Glycerol 2-phosphate phosphatase (periplasmic) | Glycerol 2-phosphate + H2O → Glycerol + Phosphate | periplasm | 3.1.3.19 | k141_151_17 or k141_97_34 | -
Galactarate dehydratase | D-Galactarate → 5-Dehydro-4-deoxy-D-glucarate + H2O | cytosol | 4.2.1.42 | k141_4_66 or k141_82_30 | -
5-dehydro-4-deoxyglucarate aldolase | 5-Dehydro-4-deoxy-D-glucarate → 2-Hydroxy-3-oxopropanoate + Pyruvate | cytosol | 4.1.2.20 | k141_82_28 | -
Hydroxypyruvate isomerase | Hydroxypyruvate ⇌ 2-Hydroxy-3-oxopropanoate | cytosol | 5.3.1.22 | k141_133_81 or k141_236_6 | -
Tartronate semialdehyde reductase | 2-Hydroxy-3-oxopropanoate + H+ + Nicotinamide adenine dinucleotide - reduced ⇌ (R)-Glycerate + Nicotinamide adenine dinucleotide | cytosol | 1.1.1.60 | k141_236_5 or k141_82_27 | -
L-galactonate oxidoreductase | L-Galactonate + Nicotinamide adenine dinucleotide → H+ + Nicotinamide adenine dinucleotide - reduced + D-Tagaturonate | cytosol | 1.1.1. | k141_135_54 | -
Glucuronate isomerase (D-galacturonate) | D-Galacturonate ⇌ D-Tagaturonate | cytosol | 5.3.1.12 | k141_213_6 | -
Tagaturonate reductase | D-Altronate + Nicotinamide adenine dinucleotide ⇌ H+ + Nicotinamide adenine dinucleotide - reduced + D-Tagaturonate | cytosol | 1.1.1.58 | k141_155_12 | -
Galactonate dehydratase | D-Galactonate → 2-Dehydro-3-deoxy-D-galactonate + H2O | cytosol | 4.2.1.140, 4.2.1.6 | k141_290_17 | -
2-dehydro-3-deoxygalactonokinase | 2-Dehydro-3-deoxy-D-galactonate + ATP → 2-Dehydro-3-deoxy-D-galactonate 6-phosphate + ADP + H+ | cytosol | 2.7.1.178, 2.7.1.58 | k141_290_15 | -
Aldose-1-epimerase | Beta D-Galactose → D-Galactose | periplasm | 5.1.3.3 | k141_148_126 | -
A-galactosidase (melibiose) | H2O + Melibiose → D-Galactose + D-Glucose | cytosol | 3.2.1.22 | k141_148_61 or k141_259_13 or k141_37_81 | -
Galactokinase | ATP + D-Galactose ⇌ ADP + Alpha-D-Galactose 1-phosphate + H+ | cytosol | 2.7.1.6 | k141_148_125 or k141_191_47 | -
Glucarate dehydratase | D-Glucarate → 5-Dehydro-4-deoxy-D-glucarate + H2O | cytosol | 4.2.1.40 | k141_278_88 or k141_278_89 | -
Galactitol-1-phosphate dehydrogenase | Galactitol 1-phosphate + Nicotinamide adenine dinucleotide ⇌ H+ + Nicotinamide adenine dinucleotide - reduced + D-Tagatose 6-phosphate | cytosol | 1.1.1.251 | k141_131_32 or k141_151_22 or k141_191_3 or k141_283_47 | -
Phosphofructokinase | ATP + D-Tagatose 6-phosphate → ADP + H+ + D-Tagatose 1,6-biphosphate | cytosol | 2.7.1.11, 2.7.1.144, 2.7.1.56 | k141_244_2 or k141_4_18 or k141_54_31 | -
Glycolate oxidase | Glycolate + Ubiquinone-8 → Glyoxylate + Ubiquinol-8 | cytosol | - | k141_31_3 or (k141_31_3 and k141_31_4 and k141_31_5) | -
Glycolate oxidase | Glycolate + Menaquinone 8 → Glyoxylate + Menaquinol 8 | cytosol | - | k141_31_3 or (k141_31_3 and k141_31_4 and k141_31_5) | -
Glycolate oxidase | 2-Demethylmenaquinone 8 + Glycolate → 2-Demethylmenaquinol 8 + Glyoxylate | cytosol | - | k141_31_3 or (k141_31_3 and k141_31_4 and k141_31_5) | -
3-phosphohydroxypyruvate phosphatase | 3-Phosphohydroxypyruvate + H2O → Hydroxypyruvate + Phosphate | cytosol | - | k141_54_120 | -
Hydroxypyruvate reductase (NADH) | H+ + Hydroxypyruvate + Nicotinamide adenine dinucleotide - reduced → (R)-Glycerate + Nicotinamide adenine dinucleotide | cytosol | 1.1.1.26, 1.1.1.29, 1.1.1.81 | k141_100_111 or k141_205_4 or k141_258_17 or k141_278_62 or k141_69_14 | -
Hydroxypyruvate reductase (NADPH) | H+ + Hydroxypyruvate + Nicotinamide adenine dinucleotide phosphate - reduced → (R)-Glycerate + Nicotinamide adenine dinucleotide phosphate | cytosol | 1.1.1.79, 1.1.1.81 | k141_100_111 or k141_258_17 or k141_69_14 | -
Myo-Inositol:oxygen oxidoreductase | Myo-Inositol + O2 ⇌ D-Glucuronate + H2O + H+ | cytosol | 1.13.99.1 | k141_198_154 | -
Glucuronate isomerase (D-glucuronate) | D-Glucuronate ⇌ D-Fructuronate | cytosol | 5.3.1.12 | k141_213_6 | -
Mannonate oxidoreductase | D-Mannonate + Nicotinamide adenine dinucleotide ⇌ D-Fructuronate + H+ + Nicotinamide adenine dinucleotide - reduced | cytosol | 1.1.1.57 | k141_13_13 or k141_155_39 | -
B-galactosidase | H2O + Lactose → D-Galactose + D-Glucose | cytosol | 3.2.1.108, 3.2.1.23 | k141_38_3 or k141_68_17 or k141_97_3 | -
B-galactosidase | H2O + Lactose → D-Galactose + D-Glucose | periplasm | 3.2.1.108, 3.2.1.23 | k141_68_17 | -
Lyxose isomerase | L-Lyxose → L-Xylulose | cytosol | 5.3.1.- | k141_4_4 | -
L-xylulokinase | ATP + L-Xylulose → ADP + H+ + L-Xylulose 5-phosphate | cytosol | 2.7.1.53 | k141_220_25 or k141_26_48 | -
Malate decarboxylating oxidoreductase (decarboxylating) | D-Malate + Nicotinamide adenine dinucleotide → CO2 + Nicotinamide adenine dinucleotide - reduced + Pyruvate | cytosol | 1.1.1.83 | k141_54_107 | -
2-O-alpha-mannosyl-6-phosphate-D-glycerate hydrolase | H2O + 2(alpha-D-Mannosyl-6-phosphate)-D-glycerate → (R)-Glycerate + D-Mannose 6-phosphate | cytosol | 3.2.1.170 | - | -
Mannose 6-phosphate phosphatase | H2O + D-Mannose 6-phosphate → D-Mannose + Phosphate | cytosol | - | k141_148_57 or k141_290_12 or k141_54_35 or k141_73_58 | -
Hexokinase (D-mannose:ATP) | ATP + D-Mannose → ADP + H+ + D-Mannose 6-phosphate | cytosol | 2.7.1.1, 2.7.1.7 | k141_100_25 or k141_97_45 | -
Phosphomannomutase | D-Mannose 1-phosphate ⇌ D-Mannose 6-phosphate | cytosol | 5.4.2.8 | k141_191_44 or k141_60_47 | -
1-O-Methyl-Beta-D-glucuronidase | H2O + 1-O-methyl-Beta-D-glucuronate → D-Glucuronate + Methanol | cytosol | - | k141_207_81 | -
Alcohol dehydrogenase (methanol) | Methanol + Nicotinamide adenine dinucleotide ⇌ Formaldehyde + H+ + Nicotinamide adenine dinucleotide - reduced | cytosol | 1.1.1.244 | k141_220_11 or k141_54_40 or k141_97_15 | -
D-mannonate hydrolyase | D-Mannonate → 2-Dehydro-3-deoxy-D-gluconate + H2O | cytosol | 4.2.1.8 | k141_13_12 | -
2-Oxobutanoate formate lyase | 2-Oxobutanoate + Coenzyme A → Formate + Propanoyl-CoA | cytosol | 2.3.1.54 | k141_118_15 or k141_285_60 or k141_39_6 or (k141_118_15 and k141_118_16) or (k141_118_16 and k141_4_56) or (k141_39_6 and k141_39_7) or (k141_39_7 and k141_82_19) or (k141_285_60 and k141_39_6 and k141_39_7) | -
Formyl-CoA Transferase | Formyl-CoA(4-) + Oxalate ⇌ Formate + Oxalyl-CoA | cytosol | 2.8.3.16 | k141_115_2 | -
Oxalyl-CoA decarboxylase | H+ + Oxalyl-CoA → CO2 + Formyl-CoA(4-) | cytosol | 4.1.1.8 | k141_115_3 | -
Ring 1,2-phenylacetyl-CoA epoxidase (NADPH) | H+ + Nicotinamide adenine dinucleotide phosphate - reduced + O2 + Phenylacetyl-CoA → H2O + Nicotinamide adenine dinucleotide phosphate + Ring 1,2-epoxyphenylacetyl-CoA | cytosol | - | k141_148_4 | -
Ring 1,2-epoxyphenylacetyl-CoA isomerase (oxepin-CoA forming) | Ring 1,2-epoxyphenylacetyl-CoA ⇌ 2-oxepin-2(3H)-ylideneacetyl-CoA | cytosol | - | k141_103_78 | -
Oxepin-CoA hydrolase/ 3-oxo-5,6-dehydrosuberyl-CoA semialdehyde dehydrogenase (NADP+) | 2-oxepin-2(3H)-ylideneacetyl-CoA + 2 H2O + Nicotinamide adenine dinucleotide phosphate → 3-oxo-5,6-dehydrosuberyl-CoA + 2 H+ + Nicotinamide adenine dinucleotide phosphate - reduced | cytosol | - | - | -
3-oxo-5,6-dehydrosuberyl-CoA thiolase | 3-oxo-5,6-dehydrosuberyl-CoA + Coenzyme A → 2,3-dehydroadipyl-CoA + Acetyl-CoA | cytosol | 2.3.1.223 | k141_73_90 or (k141_103_78 and k141_73_90) | -
2,3-dehydroadipyl-CoA hydratase | 2,3-dehydroadipyl-CoA + H2O ⇌ (3S)-3-Hydroxyadipyl-CoA | cytosol | 4.2.1.17 | k141_103_157 or k141_26_75 or k141_73_91 | -
Acetyl-CoA:acetoacetyl-CoA transferase | Acetoacetate + Acetyl-CoA → Acetoacetyl-CoA + Acetate | cytosol | 2.8.3.8, 2.8.3.9 | k141_207_2 or (k141_103_31 and k141_103_32) | -
Acetyl-CoA:hexanoate-CoA transferase | Acetyl-CoA + Hexanoate (n-C6:0) → Acetate + Hexanoyl-CoA (n-C6:0CoA) | cytosol | 2.8.3.8 | k141_103_31 and k141_103_32 | -
Phytase (periplasm) | 6 H2O + Myo-Inositol hexakisphosphate → Myo-Inositol + 6 Phosphate | periplasm | - | k141_214_6 | -
Propane-1,2-diol:NADP+ 1-oxidoreductase | H+ + D-Lactaldehyde + Nicotinamide adenine dinucleotide phosphate - reduced → (R)-Propane-1,2-diol + Nicotinamide adenine dinucleotide phosphate | cytosol | 1.1.1 | k141_196_24 or k141_280_5 | -
Phenylpropanoate Dioxygenase | H+ + Nicotinamide adenine dinucleotide - reduced + O2 + Phenylpropanoate → Cis-3-(3-carboxyethyl)-3,5-cyclohexadiene-1,2-diol + Nicotinamide adenine dinucleotide | cytosol | 1.14.12.19 | k141_285_17 and k141_285_18 and k141_285_19 and k141_285_21 | -
2,3-dihydroxyphenylpropionate dehydrogenase | Cis-3-(3-carboxyethyl)-3,5-cyclohexadiene-1,2-diol + Nicotinamide adenine dinucleotide → 3-(2,3-Dihydroxyphenyl)propanoate + H+ + Nicotinamide adenine dinucleotide - reduced | cytosol | 1.3.1.87 | k141_285_20 | -
Ribose 5-phosphate phosphatase | H2O + Alpha-D-Ribose 5-phosphate → Phosphate + D-Ribose | periplasm | - | k141_151_17 or k141_97_34 | -
L-rhamnose isomerase | L-Rhamnose ⇌ L-Rhamnulose | cytosol | 5.3.1.14 | k141_4_4 | -
Rhamnulokinase | ATP + L-Rhamnulose → ADP + H+ + L-Rhamnulose 1-phosphate | cytosol | 2.7.1.5 | k141_4_5 | -
Ribulose-5-Phosphate Phosphatase | H2O + D-Ribulose 5-phosphate → Phosphate + D-Ribulose | cytosol | - | k141_103_106 | -
Sucrose hydrolyzing enzyme | H2O + Sucrose → D-Fructose + D-Glucose | cytosol | 2.4.1.10, 2.4.1.4, 2.4.1.9, 3.2.1.10, 3.2.1.20, 3.2.1.26, 3.2.1.48 | k141_210_12 | -
D Tagatose 1 phosphate kinase | ATP + D-Tagatose-1-phosphate → ADP + 3 H+ + D-Tagatose 1,6-biphosphate | cytosol | - | k141_54_31 | -
L(+)-tartrate dehydratase | L-tartrate → H2O + Oxaloacetate | cytosol | 4.2.1.32 | k141_38_17 and k141_38_18 | -
Taurine dioxygenase | 2-Oxoglutarate + O2 + Taurine → Aminoacetaldehyde + CO2 + H+ + Sulfite + Succinate | cytosol | 1.14.11.17 | k141_97_23 | -
Alpha,alpha-trehalase (periplasm) | H2O + Trehalose → 2 D-Glucose | periplasm | 3.2.1.28 | k141_178_19 | -
UDP-N-acetyl-D-galactosamine pyrophosphohydrolase (periplasm) | H2O + UDP-N-acetyl-D-galactosamine → N-Acetyl-D-galactosamine 1-phosphate + 2 H+ + UMP | periplasm | 3.6.1.45 | k141_172_3 | -
N-acetyl-D-galactosamine 1-phosphatase (periplasm) | N-Acetyl-D-galactosamine 1-phosphate + H2O → N-Acetyl-D-galactosamine + Phosphate | periplasm | 3.1.3.10 | - | -
UDP-N-acetyl-D-glucosamine pyrophosphohydrolase (periplasm) | H2O + UDP-N-acetyl-D-glucosamine → N-Acetyl-D-glucosamine 1-phosphate + 2 H+ + UMP | periplasm | 3.6.1.45 | k141_172_3 | -
UDPgalactose pyrophosphohydrolase | H2O + UDPgalactose → Alpha-D-Galactose 1-phosphate + 2 H+ + UMP | periplasm | 3.6.1.45 | k141_172_3 | -
D-galactose 1-phosphatase | Alpha-D-Galactose 1-phosphate + H2O → D-Galactose + Phosphate | periplasm | 3.1.3.94 | k141_100_132 | -
UDPglucose pyrophosphohydrolase | H2O + UDPglucose → D-Glucose 1-phosphate + 2 H+ + UMP | periplasm | 3.6.1.45, 3.6.1.8, 3.6.1.9 | k141_172_3 | -
UDP-D-glucuronate pyrophosphohydrolase (periplasm) | H2O + UDP-D-glucuronate → D-Glucuronate 1-phosphate + 2 H+ + UMP | periplasm | - | k141_172_3 | -
Uridine hydrolase | H2O + Uridine → D-Ribose + Uracil | cytosol | 3.2.2.3 | k141_233_15 or k141_249_31 or k141_26_81 | -
Acyl-CoA dehydrogenase (pentanoyl-CoA) | Flavin adenine dinucleotide oxidized + Pentanoyl-CoA ⇌ Flavin adenine dinucleotide reduced + Pent-2-enoyl-CoA | cytosol | - | k141_251_80 or k141_26_72 | -
Xylose isomerase | D-Xylose ⇌ D-Xylulose | cytosol | 5.3.1.5 | k141_258_3 | -
Xylulokinase | ATP + D-Xylulose → ADP + H+ + D-Xylulose 5-phosphate | cytosol | 2.7.1.17 | k141_258_4 or k141_26_48 | -
Gamma-glutamyl-gamma aminobutyric acid dehydrogenase | Gamma-glutamyl-gamma-butyraldehyde + H2O + Nicotinamide adenine dinucleotide phosphate ⇌ Gamma-glutamyl-gamma aminobutyric acid + 2 H+ + Nicotinamide adenine dinucleotide phosphate - reduced | cytosol | 1.2.1.- | k141_261_51 | -
Gamma-glutamyl-gamma-aminobutyric acid hydrolase | Gamma-glutamyl-gamma aminobutyric acid + H2O → 4-Aminobutanoate + L-Glutamate | cytosol | 3.5.1.94 | k141_261_49 | -
Gamma glutamyl putrescine synthase | ATP + L-Glutamate + Putrescine → ADP + Gamma-glutamyl-putrescine + H+ + Phosphate | cytosol | 6.3.1.11 | k141_261_48 | -
Gamma glutamyl putrescine oxidase | Gamma-glutamyl-putrescine + H2O + O2 → Gamma-glutamyl-gamma-butyraldehyde + Hydrogen peroxide + Ammonium | cytosol | - | k141_261_52 | -

Genes: k141_4_29, k141_196_23, k141_258_17, k141_97_9, k141_97_6, k141_133_120, k141_278_31, k141_273_5, k141_220_34, k141_133_55, k141_155_24, k141_54_42, k141_69_24, k141_207_2, k141_103_31, k141_103_32, k141_37_135, k141_302_25, k141_60_3, k141_233_15, k141_249_31, k141_26_81, k141_233_31, k141_82_39, k141_220_11, k141_54_40, k141_97_15, k141_14_2, k141_220_13, k141_227_22, k141_232_10, k141_285_24, k141_118_12, k141_124_33, k141_261_51, k141_133_4, k141_302_43, k141_54_54, k141_196_17, k141_236_15, k141_280_5, k141_133_34, k141_97_34, k141_37_117, k141_37_110, k141_62_17, k141_62_18, k141_37_116, k141_213_7, k141_198_74, k141_60_5, k141_60_6, k141_278_74, k141_26_49, k141_37_12, k141_103_30, k141_169_13, k141_191_11, k141_211_46, k141_232_21, k141_261_32, k141_304_5, k141_304_9, k141_54_138, k141_285_17, k141_285_18, k141_285_19, k141_285_21, k141_290_15, k141_239_3, k141_304_6, k141_81_7, k141_290_16, k141_103_157, k141_26_75, k141_73_91, k141_178_16, k141_178_17, k141_302_14, k141_178_18, k141_302_13, k141_285_20, k141_97_7, k141_103_60, k141_196_24, k141_251_91, k141_299_26, k141_135_31, k141_133_112, k141_274_1, k141_37_79, k141_103_106, k141_148_57, k141_290_12, k141_73_58, k141_278_73, k141_133_80, k141_278_76, k141_37_6, k141_115_2, k141_169_22, k141_285_12, k141_151_17, k141_283_55, k141_233_29, k141_233_32, k141_60_76, k141_100_132, k141_4_66, k141_82_30, k141_135_54, k141_290_17, k141_148_125, k141_191_47, k141_148_126, k141_148_61, k141_259_13, k141_37_81, k141_54_35, k141_261_49, k141_261_52, k141_261_48, k141_82_28, k141_278_88, k141_278_89, k141_131_32, k141_151_22, k141_191_3, k141_283_47, k141_194_28, k141_198_168, k141_4_51, k141_31_3, k141_31_4, k141_31_5, k141_133_122, k141_4_28, k141_198_97, k141_258_4, k141_24_32, k141_213_6, k141_100_25, k141_97_45, k141_227_17, k141_54_80, k141_97_8, k141_97_11, k141_133_81, k141_236_6, k141_54_120, k141_100_111, k141_205_4, k141_278_62, k141_69_14, k141_198_154, k141_220_24, k141_37_8, k141_38_3, k141_68_17, k141_97_3, k141_124_9, k141_278_77, k141_4_4, k141_220_4, k141_54_107, k141_191_43, k141_274_2, k141_13_13, k141_155_39, k141_26_72, k141_77_13, k141_148_167, k141_207_81, k141_148_110, k141_261_22, k141_272_19, k141_210_12, k141_198_75, k141_69_5, k141_69_7, k141_13_12, k141_118_15, k141_285_60, k141_39_6, k141_118_16, k141_4_56, k141_39_7, k141_82_19, k141_69_4, k141_115_3, k141_73_90, k141_103_78, k141_148_4, k141_244_2, k141_4_18, k141_54_31, k141_191_44, k141_198_169, k141_233_42, k141_261_63, k141_283_51, k141_60_47, k141_214_6, k141_103_109, k141_118_9, k141_273_31, k141_82_20, k141_135_29, k141_198_37, k141_103_110, k141_118_4, k141_211_4, k141_26_48, k141_198_43, k141_220_22, k141_26_50, k141_4_5, k141_4_3, k141_133_44, k141_155_12, k141_38_17, k141_38_18, k141_97_23, k141_82_41, k141_227_13, k141_82_34, k141_244_3, k141_261_62, k141_273_32, k141_141_3, k141_178_19, k141_236_5, k141_82_27, k141_172_3, k141_148_123, k141_191_51, k141_283_45, k141_148_124, k141_251_80, k141_220_23, k141_37_7, k141_258_3, k141_220_25

Subsystem: Alternate Carbon Metabolism